Path2Models BMID000000142806: C5-Branched dibasic acid metabolism
Organism: Sinorhizobium meliloti 2011
6 reactions and 12 genes.
The model assigns no subsystems; reactions are grouped by the KEGG pathway of their KEGG reaction, so a group may be only a fragment of its pathway. Arrows are two-way because the pipeline did not curate directions.

reaction | equation | compartment | EC | gene rule | PMID
MNXR15483_i: R03898 | H2O + citraconate(2-) ⇌ D-erythro-3-methylmalate(2-) | intracellular | 4.2.1.35 | SM2011_c03795 or SM2011_c03823 | -
MNXR14719_i: (2R,3S)-3-methylmalate:NAD+ oxidoreductase | NADH(2-) + CO(2) + 2-oxobutanoate ⇌ D-erythro-3-methylmalate(2-) + NAD(+) | intracellular | 1.1.1.85, 1.1.1.n5 | SM2011_c04405 | -
MNXR7636_i: (R)-2-Methylmalate hydro-lyase | H2O + citraconate(2-) ⇌ D-citramalate(2-) | intracellular | 4.2.1.35 | SM2011_c03795 or SM2011_c03823 | -
MNXR392_i: pyruvate:pyruvate acetaldehydetransferase (decarboxylating) | H(+) + 2 pyruvate ⇌ CO(2) + 2-acetyllactate | intracellular | 2.2.1.6, 4.1.3.18 | SM2011_a0958 or SM2011_a2211 or SM2011_c01430 or SM2011_c01431 or SM2011_c02263 or SM2011_c04455 | -
MNXR7097_i: 4-hydroxy-4-methyl-2-oxoglutarate pyruvate-lyase (pyruvate-forming) | 2 pyruvate ⇌ 4-hydroxy-4-methyl-2-oxoglutarate(2-) | intracellular | 4.1.3.17 | SM2011_c00502 | -
MNXR3139_i: Itaconate:CoA ligase (ADP-forming) | CoA + itaconate(2-) + ATP ⇌ itaconyl-CoA(5-) + ADP + phosphate | intracellular | 6.2.1.5 | SM2011_c02480 or SM2011_c02481 | -

Genes: SM2011_c03795, SM2011_c03823, SM2011_c04405, SM2011_a0958, SM2011_a2211, SM2011_c01430, SM2011_c01431, SM2011_c02263, SM2011_c04455, SM2011_c00502, SM2011_c02480, SM2011_c02481